AGORA2 Acinetobacter baumannii OIFC180: Naphthalene degradation
Organism: Acinetobacter baumannii OIFC180
4 reactions and 2 genes.

- 4-Hydroxymethylsalicylate + 2 H+ + NADH + O2 → 4-Hydroxymethylcatechol + CO2 + H2O + NAD+ in the cytosol. salicylate,NADH:oxygen oxidoreductase (EC 1.14.13.1), encoded by ACIN5180_RS13200.
- 2 H+ + m-Cresotic acid + NADH + O2 → 4-Methylcatechol + CO2 + H2O + NAD+ in the cytosol. salicylate,NADH:oxygen oxidoreductase (EC 1.14.13.1), encoded by ACIN5180_RS13200.
- Naphthyl-2-methyl-succinic acid + Succinyl-CoA ⇌ Naphthyl-2-methyl-succinyl-CoA + Succinate in the cytosol. Acetyl-CoA:acetoacetyl-CoA transferase, alpha subunit (EC 2.8.3.8) (EC 2.8.3.-), encoded by ACIN5180_RS17750 and unknown gene.
- 3-Methylsalicylate + 2 H+ + NADH + O2 → 3-Methylcatechol + CO2 + H2O + NAD+ in the cytosol. salicylate,NADH:oxygen oxidoreductase (EC 1.14.13.1), encoded by ACIN5180_RS13200.